One subsystem of modelBMS (matthiaskoenig/cyfluxviz-toolbox), a genome-scale metabolic model of Escherichia coli str. K-12 substr. MG1655: 246 reactions and 4 genes (part 1 of 2).

1. (R)-Propane-1,2-diol transport via diffusion (extracellular to periplasm)
   (R)-Propane-1,2-diol [extracellular] <-> (R)-Propane-1,2-diol [periplasm]
   Genes: (ompC) or (phoE) or (ompN) or (ompF)

2. (S)-Propane-1,2-diol transport via diffusion (extracellular to periplasm)
   (S)-Propane-1,2-diol [extracellular] <-> (S)-Propane-1,2-diol [periplasm]
   Genes: (ompC) or (phoE) or (ompN) or (ompF)

3. 23cAMP transport via diffusion (extracellular to periplasm)
   2',3'-Cyclic AMP [extracellular] <-> 2',3'-Cyclic AMP [periplasm]
   Genes: (ompC) or (phoE) or (ompN) or (ompF)

4. 23cCMP transport via diffusion (extracellular to periplasm)
   2',3'-Cyclic CMP [extracellular] <-> 2',3'-Cyclic CMP [periplasm]
   Genes: (ompC) or (phoE) or (ompN) or (ompF)

5. 23cGMP transport via diffusion (extracellular to periplasm)
   2',3'-Cyclic GMP [extracellular] <-> 2',3'-Cyclic GMP [periplasm]
   Genes: (ompC) or (phoE) or (ompN) or (ompF)

6. 23cUMP transport via diffusion (extracellular to periplasm)
   2',3'-Cyclic UMP [extracellular] <-> 2',3'-Cyclic UMP [periplasm]
   Genes: (ompC) or (phoE) or (ompN) or (ompF)

7. 2,3-diaminopropionate transport via diffusion
   2,3-diaminopropionate [extracellular] <-> 2,3-diaminopropionate [periplasm]
   Genes: (ompC) or (phoE) or (ompN) or (ompF)

8. meso-2,6-Diaminoheptanedioate transport via diffusion (extracellular to periplasm)
   meso-2,6-Diaminoheptanedioate [extracellular] <-> meso-2,6-Diaminoheptanedioate [periplasm]
   Genes: (ompN) or (ompC) or (ompF) or (phoE)

9. dihydroxyphenylacetaldehyde transport via diffusion (extracellular to periplasm)
   3,4-Dihydroxyphenylacetaldehyde [extracellular] <-> 3,4-Dihydroxyphenylacetaldehyde [periplasm]
   Genes: (ompC) or (phoE) or (ompN) or (ompF)

10. 3AMP transport via diffusion (extracellular to periplasm)
   3'-AMP [extracellular] <-> 3'-AMP [periplasm]
   Genes: (ompC) or (phoE) or (ompN) or (ompF)

11. 3CMP transport via diffusion (extracellular to periplasm)
   3'-cmp [extracellular] <-> 3'-cmp [periplasm]
   Genes: (ompC) or (phoE) or (ompN) or (ompF)

12. 3GMP transport via diffusion (extracellular to periplasm)
   3'-GMP [extracellular] <-> 3'-GMP [periplasm]
   Genes: (ompC) or (phoE) or (ompN) or (ompF)

13. LalaDgluMdap (tripeptide) transport via diffusion (extracellular to periplasm)
   L-alanine-D-glutamate-meso-2,6-diaminoheptanedioate [extracellular] <-> L-alanine-D-glutamate-meso-2,6-diaminoheptanedioate [periplasm]
   Genes: (ompC) or (phoE) or (ompN) or (ompF)

14. 3UMP transport via diffusion (extracellular to periplasm)
   3'-UMP [extracellular] <-> 3'-UMP [periplasm]
   Genes: (ompC) or (phoE) or (ompN) or (ompF)

15. 4-hydroxyphenylacetaldehyde transport via diffusion (extracellular to periplasm)
   4-Hydroxyphenylacetaldehyde [extracellular] <-> 4-Hydroxyphenylacetaldehyde [periplasm]
   Genes: (ompC) or (phoE) or (ompN) or (ompF)

16. LalaDgluMdapDala (pentapeptide) transport via diffusion (extracellular to periplasm)
   L-alanine-D-glutamate-meso-2,6-diaminoheptanedioate-D-alanine [extracellular] <-> L-alanine-D-glutamate-meso-2,6-diaminoheptanedioate-D-alanine [periplasm]
   Genes: (ompC) or (phoE) or (ompN) or (ompF)

17. 5-Dehydro-D-gluconate transport via diffusion (extracellular to periplasm)
   5-Dehydro-D-gluconate [extracellular] <-> 5-Dehydro-D-gluconate [periplasm]
   Genes: (ompN) or (ompF) or (phoE) or (ompC)

18. 4-aminobutyrate transport via diffusion (extracellular to periplasm)
   4-Aminobutanoate [extracellular] <-> 4-Aminobutanoate [periplasm]
   Genes: (ompC) or (phoE) or (ompN) or (ompF)

19. acetoacetate transport via diffusion (extracellular to periplasm)
   Acetoacetate [extracellular] <-> Acetoacetate [periplasm]
   Genes: (ompC) or (phoE) or (ompN) or (ompF)

20. acetaldehyde transport via diffusion (extracellular to periplasm)
   Acetaldehyde [extracellular] <-> Acetaldehyde [periplasm]
   Genes: (ompC) or (phoE) or (ompN) or (ompF)

21. N-acetyl-D-galactosamine 1-phosphate transport via diffusion (extracellular to periplasm)
   N-Acetyl-D-galactosamine 1-phosphate [extracellular] <-> N-Acetyl-D-galactosamine 1-phosphate [periplasm]
   Genes: (ompC) or (phoE) or (ompN) or (ompF)

22. N-acetyl-D-galactosamine transport via diffusion (extracellular to periplasm)
   N-Acetyl-D-galactosamine [extracellular] <-> N-Acetyl-D-galactosamine [periplasm]
   Genes: (ompC) or (phoE) or (ompN) or (ompF)

23. N-acetyl-D-glucosamine 1-phosphate transport via diffusion (extracellular to periplasm)
   N-Acetyl-D-glucosamine 1-phosphate [extracellular] <-> N-Acetyl-D-glucosamine 1-phosphate [periplasm]
   Genes: (ompC) or (phoE) or (ompN) or (ompF)

24. N-Acetyl-D-glucosamine transport via diffusion (extracellular to periplasm)
   N-Acetyl-D-glucosamine [extracellular] <-> N-Acetyl-D-glucosamine [periplasm]
   Genes: (ompC) or (phoE) or (ompN) or (ompF)

25. N-acetyl-D-mannosamine transport via diffusion (extracellular to periplasm)
   N-Acetyl-D-mannosamine [extracellular] <-> N-Acetyl-D-mannosamine [periplasm]
   Genes: (ompN) or (ompC) or (ompF) or (phoE)

26. N-acetylmuramate transport via diffusion (extracellular to periplasm)
   N-Acetylmuramate [extracellular] -> N-Acetylmuramate [periplasm]
   Genes: (ompC) or (phoE) or (ompN) or (ompF)

27. O-Acetyl-L-serine transport via diffusion (extracellular to periplasm)
   O-Acetyl-L-serine [extracellular] <-> O-Acetyl-L-serine [periplasm]
   Genes: (ompC) or (phoE) or (ompN) or (ompF)

28. Acetate transport via diffusion (extracellular to periplasm)
   Acetate [extracellular] <-> Acetate [periplasm]
   Genes: (ompC) or (phoE) or (ompN) or (ompF)

29. adenine transport via diffusion (extracellular to periplasm)
   Adenine [extracellular] <-> Adenine [periplasm]
   Genes: (ompC) or (phoE) or (ompN) or (ompF)

30. agmatine transport via diffusion (extracellular to periplasm)
   Agmatine [extracellular] <-> Agmatine [periplasm]
   Genes: (ompC) or (phoE) or (ompN) or (ompF)

31. alpha-ketoglutarate transport via diffusion (extracellular to periplasm)
   2-Oxoglutarate [extracellular] <-> 2-Oxoglutarate [periplasm]
   Genes: (ompC) or (phoE) or (ompN) or (ompF)

32. D-alanyl-D-alanine (DalaDala) transport via diffusion (extracellular to periplasm)
   D-Alanyl-D-alanine [extracellular] <-> D-Alanyl-D-alanine [periplasm]
   Genes: (ompC) or (phoE) or (ompN) or (ompF)

33. L-alanine transport via diffusion (extracellular to periplasm)
   L-Alanine [extracellular] <-> L-Alanine [periplasm]
   Genes: (ompC) or (phoE) or (ompN) or (ompF)

34. allantoin transport via diffusion (extracellular to periplasm)
   Allantoin [extracellular] <-> Allantoin [periplasm]
   Genes: (ompC) or (phoE) or (ompN) or (ompF)

35. Allose transport via diffusion (extracellular to periplasm)
   D-Allose [extracellular] <-> D-Allose [periplasm]
   Genes: (ompC) or (phoE) or (ompN) or (ompF)

36. AMP transport via diffusion (extracellular to periplasm)
   AMP [extracellular] <-> AMP [periplasm]
   Genes: (phoE) or (ompF) or (ompC) or (ompN)

37. GlcNAc-anhMurNAc transport via diffusion (extracellular to periplasm)
   N-Acetyl-D-glucosamine(anhydrous)N-Acetylmuramic acid [extracellular] <-> N-Acetyl-D-glucosamine(anhydrous)N-Acetylmuramic acid [periplasm]
   Genes: (ompC) or (phoE) or (ompN) or (ompF)

38. L-arabinose transport via diffusion (extracellular to periplasm)
   L-Arabinose [extracellular] <-> L-Arabinose [periplasm]
   Genes: (ompC) or (phoE) or (ompN) or (ompF)

39. L-arginine transport via diffusion (extracellular to periplasm)
   L-Arginine [extracellular] <-> L-Arginine [periplasm]
   Genes: (ompC) or (phoE) or (ompN) or (ompF)

40. L-ascorbate transport via diffusion (extracellular to periplasm)
   L-Ascorbate [extracellular] <-> L-Ascorbate [periplasm]
   Genes: (ompC) or (phoE) or (ompN) or (ompF)

41. L-asparagine transport via diffusion (extracellular to periplasm)
   L-Asparagine [extracellular] <-> L-Asparagine [periplasm]
   Genes: (ompC) or (phoE) or (ompN) or (ompF)

42. arsenite transport via diffusion (extracellular to periplasm)
   arsenite [extracellular] <-> arsenite [periplasm]
   Genes: (ompC) or (phoE) or (ompN) or (ompF)

43. L-aspartate transport via diffusion (extracellular to periplasm)
   L-Aspartate [extracellular] <-> L-Aspartate [periplasm]
   Genes: (ompC) or (phoE) or (ompN) or (ompF)

44. beta-alanine transport via diffusion (extracellular to periplasm)
   beta-Alanine [extracellular] <-> beta-Alanine [periplasm]
   Genes: (ompC) or (phoE) or (ompN) or (ompF)

45. butanesulfonate transport via diffusion (extracellular to periplasm)
   butanesulfonate [extracellular] <-> butanesulfonate [periplasm]
   Genes: (ompC) or (phoE) or (ompN) or (ompF)

46. Butyrate transport via diffusion (extracellular to periplasm)
   Butyrate (n-C4:0) [extracellular] <-> Butyrate (n-C4:0) [periplasm]
   Genes: (ompC) or (phoE) or (ompN) or (ompF)

47. calcium (Ca+2) transport via diffusion (extracellular to periplasm), EC 3.6.3.8
   Calcium [extracellular] <-> Calcium [periplasm]
   Genes: (ompC) or (phoE) or (ompN) or (ompF)

48. cadmium (Cd+2) transport via diffusion (extracellular to periplasm)
   Cadmium [extracellular] <-> Cadmium [periplasm]
   Genes: (ompC) or (phoE) or (ompN) or (ompF)

49. L-Cysteinylglycine transport via diffusion (extracellular to periplasm)
   Cys-Gly [extracellular] <-> Cys-Gly [periplasm]
   Genes: (ompC) or (phoE) or (ompN) or (ompF)

50. choline transport via diffusion (extracellular to periplasm)
   Choline [extracellular] <-> Choline [periplasm]
   Genes: (ompC) or (phoE) or (ompN) or (ompF)

51. citrate transport via diffusion (extracellular to periplasm)
   Citrate [extracellular] <-> Citrate [periplasm]
   Genes: (ompC) or (phoE) or (ompN) or (ompF)

52. chloride (Cl-1) transport via diffusion (extracellular to periplasm)
   Chloride [extracellular] <-> Chloride [periplasm]
   Genes: (ompC) or (phoE) or (ompN) or (ompF)

53. CMP transport via diffusion (extracellular to periplasm)
   CMP [extracellular] <-> CMP [periplasm]
   Genes: (ompC) or (phoE) or (ompN) or (ompF)

54. CO2 transport via diffusion (extracellular to periplasm)
   CO2 [extracellular] <-> CO2 [periplasm]
   Genes: (ompC) or (phoE) or (ompN) or (ompF)

55. cobalt (Co+2) transport via diffusion (extracellular to periplasm)
   Co2+ [extracellular] <-> Co2+ [periplasm]
   Genes: (ompC) or (phoE) or (ompN) or (ompF)

56. L-carnitine transport via diffusion (extracellular to periplasm)
   L-Carnitine [extracellular] <-> L-Carnitine [periplasm]
   Genes: (ompC) or (phoE) or (ompN) or (ompF)

57. cytosine transport via diffusion (extracellular to periplasm)
   Cytosine [extracellular] <-> Cytosine [periplasm]
   Genes: (phoE) or (ompF) or (ompC) or (ompN)

58. copper (Cu+2) transport via diffusion (extracellular to periplasm)
   Cu2+ [extracellular] <-> Cu2+ [periplasm]
   Genes: (ompC) or (phoE) or (ompN) or (ompF)

59. copper (Cu+1) transport via diffusion (extracellular to periplasm)
   Cu+ [extracellular] <-> Cu+ [periplasm]
   Genes: (ompC) or (phoE) or (ompN) or (ompF)

60. Cyanide transport via diffusion (extracellular to periplasm)
   Hydrogen cyanide [extracellular] <-> Hydrogen cyanide [periplasm]
   Genes: (ompC) or (phoE) or (ompN) or (ompF)

61. Cyanate transport via diffusion (extracellular to periplasm)
   Cyanate [extracellular] <-> Cyanate [periplasm]
   Genes: (ompC) or (phoE) or (ompN) or (ompF)

62. D-cysteine transport via diffusion (extracellular to periplasm)
   D-Cysteine [extracellular] <-> D-Cysteine [periplasm]
   Genes: (ompC) or (phoE) or (ompN) or (ompF)

63. L-cysteine transport via diffusion (extracellular to periplasm)
   L-Cysteine [extracellular] <-> L-Cysteine [periplasm]
   Genes: (ompC) or (phoE) or (ompN) or (ompF)

64. cytidine transport via diffusion (extracellular to periplasm)
   Cytidine [extracellular] <-> Cytidine [periplasm]
   Genes: (ompC) or (phoE) or (ompN) or (ompF)

65. D-Alanine transport via diffusion (extracellular to periplasm)
   D-Alanine [extracellular] <-> D-Alanine [periplasm]
   Genes: (ompC) or (phoE) or (ompN) or (ompF)

66. dAMP transport via diffusion (extracellular to periplasm)
   dAMP [extracellular] <-> dAMP [periplasm]
   Genes: (ompC) or (phoE) or (ompN) or (ompF)

67. 1,5-Diaminopentane transport via diffusion (extracellular to periplasm)
   1,5-Diaminopentane [extracellular] <-> 1,5-Diaminopentane [periplasm]
   Genes: (ompC) or (phoE) or (ompN) or (ompF)

68. Decanoate transport via diffusion (extracellular to periplasm)
   Decanoate (n-C10:0) [extracellular] <-> Decanoate (n-C10:0) [periplasm]
   Genes: (ompC) or (phoE) or (ompN) or (ompF)

69. dCMP transport via diffusion (extracellular to periplasm)
   dCMP [extracellular] <-> dCMP [periplasm]
   Genes: (ompC) or (phoE) or (ompN) or (ompF)

70. 2-dehydro-3-deoxy-D-gluconate transport via diffusion (extracellular to periplasm)
   2-Dehydro-3-deoxy-D-gluconate [extracellular] <-> 2-Dehydro-3-deoxy-D-gluconate [periplasm]
   Genes: (phoE) or (ompF) or (ompC) or (ompN)

71. dGMP transport via diffusion (extracellular to periplasm)
   dGMP [extracellular] <-> dGMP [periplasm]
   Genes: (ompC) or (phoE) or (ompN) or (ompF)

72. deoxyguanosine transport via diffusion (extracellular to periplasm)
   Deoxyguanosine [extracellular] <-> Deoxyguanosine [periplasm]
   Genes: (ompC) or (phoE) or (ompN) or (ompF)

73. Dihydroxyacetone transport via diffusion (extracellular to periplasm)
   Dihydroxyacetone [extracellular] <-> Dihydroxyacetone [periplasm]
   Genes: (ompC) or (phoE) or (ompN) or (ompF)

74. dIMP transport via diffusion (extracellular to periplasm)
   dIMP [extracellular] <-> dIMP [periplasm]
   Genes: (phoE) or (ompF) or (ompC) or (ompN)

75. deoxyinosine transport via diffusion (extracellular to periplasm)
   Deoxyinosine [extracellular] <-> Deoxyinosine [periplasm]
   Genes: (ompC) or (phoE) or (ompN) or (ompF)

76. Dimethyl sulfoxide transport via diffusion (extracellular to periplasm)
   Dimethyl sulfoxide [extracellular] <-> Dimethyl sulfoxide [periplasm]
   Genes: (ompC) or (phoE) or (ompN) or (ompF)

77. Dimethyl sulfide transport via diffusion (extracellular to periplasm)
   Dimethyl sulfide [extracellular] <-> Dimethyl sulfide [periplasm]
   Genes: (ompC) or (phoE) or (ompN) or (ompF)

78. dopamine transport via diffusion (extracellular to periplasm)
   Dopamine [extracellular] <-> Dopamine [periplasm]
   Genes: (ompC) or (phoE) or (ompN) or (ompF)

79. D-serine transport via diffusion (extracellular to periplasm)
   D-Serine [extracellular] <-> D-Serine [periplasm]
   Genes: (ompC) or (phoE) or (ompN) or (ompF)

80. dTMP transport via diffusion (extracellular to periplasm)
   dTMP [extracellular] <-> dTMP [periplasm]
   Genes: (ompC) or (phoE) or (ompN) or (ompF)

81. dUMP transport via diffusion (extracellular to periplasm)
   dUMP [extracellular] <-> dUMP [periplasm]
   Genes: (ompC) or (phoE) or (ompN) or (ompF)

82. D-lactate transport via diffusion (extracellular to periplasm)
   D-Lactate [extracellular] <-> D-Lactate [periplasm]
   Genes: (ompC) or (phoE) or (ompN) or (ompF)

83. ethanolamine transport via diffusion (extracellular)
   Ethanolamine [extracellular] <-> Ethanolamine [periplasm]
   Genes: (ompC) or (phoE) or (ompN) or (ompF)

84. ethanesulfonate transport via diffusion (extracellular to periplasm)
   ethanesulfonate [extracellular] <-> ethanesulfonate [periplasm]
   Genes: (ompC) or (phoE) or (ompN) or (ompF)

85. ethanol transport via diffusion (extracellular to periplasm)
   Ethanol [extracellular] <-> Ethanol [periplasm]
   Genes: (ompC) or (phoE) or (ompN) or (ompF)

86. fructose 6-phosphate transport via diffusion (extracellular to periplasm)
   D-Fructose 6-phosphate [extracellular] <-> D-Fructose 6-phosphate [periplasm]
   Genes: (ompC) or (phoE) or (ompN) or (ompF)

87. formaldehyde transport via diffusion (extracellular to periplasm)
   Formaldehyde [extracellular] <-> Formaldehyde [periplasm]
   Genes: (ompC) or (phoE) or (ompN) or (ompF)

88. iron (II) transport via diffusion (extracellular to periplasm)
   Fe2+ [extracellular] <-> Fe2+ [periplasm]
   Genes: (ompF) or (ompN) or (phoE) or (ompC)

89. iron (III) transport via diffusion (extracellular to periplasm)
   Fe3+ [extracellular] <-> Fe3+ [periplasm]
   Genes: (ompC) or (phoE) or (ompN) or (ompF)

90. formate transport via diffusion (extracellular to periplasm)
   Formate [extracellular] <-> Formate [periplasm]
   Genes: (ompC) or (phoE) or (ompN) or (ompF)

91. fructoselysine transporter via diffusion (extracellular)
   fructoselysine [extracellular] <-> fructoselysine [periplasm]
   Genes: (ompC) or (phoE) or (ompN) or (ompF)

92. D-fructuronate transport via diffusion (extracellular)
   D-Fructuronate [extracellular] <-> D-Fructuronate [periplasm]
   Genes: (ompC) or (phoE) or (ompN) or (ompF)

93. D-fructose transport via diffusion (extracellular to periplasm)
   D-Fructose [extracellular] <-> D-Fructose [periplasm]
   Genes: (ompC) or (phoE) or (ompN) or (ompF)

94. L-fucose transport via diffusion (extracellular to periplasm)
   L-Fucose [extracellular] <-> L-Fucose [periplasm]
   Genes: (ompC) or (phoE) or (ompN) or (ompF)

95. Fumarate transport via diffusion (extracellular to periplasm)
   Fumarate [extracellular] <-> Fumarate [periplasm]
   Genes: (ompC) or (phoE) or (ompN) or (ompF)

96. D-glucose 1-phosphate transport via diffusion
   D-Glucose 1-phosphate [extracellular] <-> D-Glucose 1-phosphate [periplasm]
   Genes: (ompC) or (phoE) or (ompN) or (ompF)

97. glycero-3-phosphocholine transport via diffusion (extracellular to periplasm)
   sn-Glycero-3-phosphocholine [extracellular] <-> sn-Glycero-3-phosphocholine [periplasm]
   Genes: (ompC) or (phoE) or (ompN) or (ompF)

98. glycero-3-phosphoethanolamine transport via diffusion (extracellular to periplasm)
   sn-Glycero-3-phosphoethanolamine [extracellular] <-> sn-Glycero-3-phosphoethanolamine [periplasm]
   Genes: (phoE) or (ompF) or (ompC) or (ompN)

99. glycerophoglycerol transport via diffusion (extracellular to periplasm)
   Glycerophosphoglycerol [extracellular] <-> Glycerophosphoglycerol [periplasm]
   Genes: (ompC) or (phoE) or (ompN) or (ompF)

100. glycero-3-phospho-1-inositol transport via diffusion (extracellular to periplasm)
   sn-Glycero-3-phospho-1-inositol [extracellular] <-> sn-Glycero-3-phospho-1-inositol [periplasm]
   Genes: (ompC) or (phoE) or (ompN) or (ompF)

101. glycerophosphserine transport via diffusion (extracellular to periplasm)
   Glycerophosphoserine [extracellular] <-> Glycerophosphoserine [periplasm]
   Genes: (phoE) or (ompF) or (ompC) or (ompN)

102. glucose 6-phosphate transport via diffusion (extracellular to periplasm)
   D-Glucose 6-phosphate [extracellular] <-> D-Glucose 6-phosphate [periplasm]
   Genes: (ompC) or (phoE) or (ompN) or (ompF)

103. D-galactose 1-phosphate transport via diffusion (extracellular to periplasm)
   alpha-D-Galactose 1-phosphate [extracellular] <-> alpha-D-Galactose 1-phosphate [periplasm]
   Genes: (ompC) or (phoE) or (ompN) or (ompF)

104. beta D-galactose transport via diffusion (extracellular to periplasm)
   beta D-Galactose [extracellular] <-> beta D-Galactose [periplasm]
   Genes: (ompC) or (phoE) or (ompN) or (ompF)

105. L-galactonate transport via diffusion (extracellular to periplasm)
   L-Galactonate [extracellular] <-> L-Galactonate [periplasm]
   Genes: (phoE) or (ompC) or (ompF) or (ompN)

106. D-galactonate transport via diffusion (extracellular to periplasm)
   D-Galactonate [extracellular] <-> D-Galactonate [periplasm]
   Genes: (ompC) or (phoE) or (ompN) or (ompF)

107. D-galactarte transport via diffusion (extracellular to periplasm)
   D-Galactarate [extracellular] <-> D-Galactarate [periplasm]
   Genes: (ompC) or (phoE) or (ompN) or (ompF)

108. Galactitol transport via diffusion (extracellular to periplasm)
   Galactitol [extracellular] <-> Galactitol [periplasm]
   Genes: (ompC) or (phoE) or (ompN) or (ompF)

109. D-galacturonate transport via diffusion (extracellular to periplasm)
   D-Galacturonate [extracellular] <-> D-Galacturonate [periplasm]
   Genes: (ompC) or (phoE) or (ompN) or (ompF)

110. D-galactose transport via diffusion (extracellular to periplasm)
   D-Galactose [extracellular] <-> D-Galactose [periplasm]
   Genes: (ompC) or (phoE) or (ompN) or (ompF)

111. D-glucosamine 6-phosphate transport via diffusion (extracellular to periplasm)
   D-Glucosamine 6-phosphate [extracellular] <-> D-Glucosamine 6-phosphate [periplasm]
   Genes: (ompC) or (phoE) or (ompN) or (ompF)

112. D-glucosamine transport via diffusion (extracellular to periplasm)
   D-Glucosamine [extracellular] <-> D-Glucosamine [periplasm]
   Genes: (ompC) or (phoE) or (ompN) or (ompF)

113. gamma-butyrobetaine transport via diffusion (extracellular to periplasm)
   gamma-butyrobetaine [extracellular] <-> gamma-butyrobetaine [periplasm]
   Genes: (ompC) or (phoE) or (ompN) or (ompF)

114. GDP transport via diffusion (extracellular to periplasm)
   GDP [extracellular] <-> GDP [periplasm]
   Genes: (phoE) or (ompN) or (ompF) or (ompC)

115. D-gluconate transport via diffusion (extracellular to periplasm)
   D-Gluconate [extracellular] <-> D-Gluconate [periplasm]
   Genes: (ompC) or (phoE) or (ompN) or (ompF)

116. D-glucarate transport via diffusion (extracellular to periplasm)
   D-Glucarate [extracellular] <-> D-Glucarate [periplasm]
   Genes: (ompC) or (phoE) or (ompN) or (ompF)

117. D-glucuronate 1-phosphate transport via diffusion (extracellular to periplasm)
   D-Glucuronate 1-phosphate [extracellular] <-> D-Glucuronate 1-phosphate [periplasm]
   Genes: (ompC) or (phoE) or (ompN) or (ompF)

118. D-glucuronat transport via diffusion (extracellular to periplasm)
   D-Glucuronate [extracellular] <-> D-Glucuronate [periplasm]
   Genes: (ompC) or (phoE) or (ompN) or (ompF)

119. glucose transport via diffusion (extracellular to periplasm)
   D-Glucose [extracellular] <-> D-Glucose [periplasm]
   Genes: (ompC) or (phoE) or (ompN) or (ompF)

120. L-glutamine transport via diffusion (extracellular to periplasm)
   L-Glutamine [extracellular] <-> L-Glutamine [periplasm]
   Genes: (ompC) or (phoE) or (ompN) or (ompF)

121. L-glutamate transport via diffusion (extracellular to periplasm)
   L-Glutamate [extracellular] <-> L-Glutamate [periplasm]
   Genes: (ompC) or (phoE) or (ompN) or (ompF)

Subsystem: Transport, Outer Membrane Porin